Atrazine degradation in Pseudomonas stutzeri DSM 10701
Subsystem of Path2Models BMID000000142371, a genome-scale metabolic model of Pseudomonas stutzeri DSM 10701. It holds 3 reactions and 4 genes.
The model assigns no subsystems; reactions are grouped by the KEGG pathway of their KEGG reaction, so a group may be only a fragment of its pathway. Arrows are two-way because the pipeline did not curate directions.

1. Urea amidohydrolase (MNXR5297_i), EC 3.5.1.5
   2 H(+) + urea + H2O <-> CO(2) + 2 NH4(+)  (intracellular)
   Genes: PSJM300_12500 or PSJM300_12505 or PSJM300_12510

2. 4-(ethylamino)-2-hydroxy-6-(isopropylamino)-1,3,5-triazine ethylaminohydrolase (MNXR60338_i), EC 3.5.99.3
   H2O + 4-amino-6-chloro-1,3,5-triazin-2-ol <-> 2 H(+) + ammelide + Cl(-)  (intracellular)
   Genes: PSJM300_14190

3. 4-(Ethylamino)-2-hydroxy-6-(isopropylamino)-1,3,5-triazine ethylaminohydrolase (MNXR6544_i), EC 3.5.99.3
   H(+) + 4-ethylamino-6-isopropylamino-1,3,5-triazin-2-ol + H2O <-> N-isopropylammelide + ethylamine  (intracellular)
   Genes: PSJM300_14190